A KEGG organism pathway
Organism: Fulmarus glacialis (Northern fulmar) (Eukaryotes > Animals > Birds > other Neoaves) (part 4 of 11)
Derived from the reference map by orthology, which does not show that the pathway is active here.

Reaction sequence 59 (genes listed for only part of it)
11. 4alpha-Carboxy-5alpha-cholesta-8,24-dien-3beta-ol <=> Zymosterone. 4alpha-Carboxy-5alpha-cholesta-8,24-dien-3beta-ol + NADP+ <=> Zymosterone + NADPH + H+ + CO2 (R12404, EC 1.1.1.170). Catalysed by sterol-4alpha-carboxylate 3-dehydrogenase (decarboxylating): NSDHL.
12. Zymosterone <=> Zymosterol. Zymosterone + NADPH + H+ <=> Zymosterol + NADP+ (R12405, EC 1.1.1.270). Catalysed by 17beta-estradiol 17-dehydrogenase / 3beta-hydroxysteroid 3-dehydrogenase: HSD17B7.
13. Zymosterol <=> 5alpha-Cholest-8-en-3beta-ol. Zymosterol + NADPH + H+ <=> 5alpha-Cholest-8-en-3beta-ol + NADP+ (R07498, EC 1.3.1.72). Catalysed by Delta24-sterol reductase: DHCR24 (104074979).
14. 5alpha-Cholest-8-en-3beta-ol <=> Lathosterol. Reaction R03353. No gene is listed for this step.
15. Lathosterol <=> 7-Dehydrocholesterol. Lathosterol + 2 Ferrocytochrome b5 + Oxygen + 2 H+ <=> 7-Dehydrocholesterol + 2 Ferricytochrome b5 + 2 H2O (R07215, EC 1.14.19.20). Catalysed by Delta7-sterol 5-desaturase: SC5D (104080189).
16. 7-Dehydrocholesterol <=> Cholesterol. Cholesterol + NAD+ <=> 7-Dehydrocholesterol + NADH + H+ (R01451, EC 1.3.1.21). Catalysed by 7-dehydrocholesterol reductase: DHCR7 (104069096). Alternatively: Cholesterol + NADP+ <=> 7-Dehydrocholesterol + NADPH + H+ (R01456, EC 1.3.1.21). Catalysed by 7-dehydrocholesterol reductase: DHCR7.

Reaction sequence 60 (genes listed for only part of it)
1. Dolichyl phosphate <=> N-Acetyl-D-glucosaminyldiphosphodolichol. UDP-N-acetyl-alpha-D-glucosamine + Dolichyl phosphate <=> UMP + N-Acetyl-D-glucosaminyldiphosphodolichol (R05969, EC 2.7.8.15). Catalysed by UDP-N-acetylglucosamine--dolichyl-phosphate N-acetylglucosaminephosphotransferase: DPAGT1 (104081431).
2. N-Acetyl-D-glucosaminyldiphosphodolichol <=> N,N'-Chitobiosyldiphosphodolichol. UDP-N-acetyl-D-glucosamine + N-Acetyl-D-glucosaminyldiphosphodolichol <=> UDP + N,N'-Chitobiosyldiphosphodolichol (R05970, EC 2.4.1.141). Catalysed by beta-1,4-N-acetylglucosaminyltransferase: ALG14 (104079454).
3. N,N'-Chitobiosyldiphosphodolichol <=> (GlcNAc)2 (Man)1 (PP-Dol)1. GDP-D-mannose + N,N'-Chitobiosyldiphosphodolichol <=> GDP + G00003 (R05972, EC 2.4.1.142). Catalysed by beta-1,4-mannosyltransferase: 104069848.
4. (GlcNAc)2 (Man)1 (PP-Dol)1 <=> (GlcNAc)2 (Man)2 (PP-Dol)1. GDP-D-mannose + G00003 <=> GDP + G00004 (R05973, EC 2.4.1.132). Catalysed by alpha-1,3/alpha-1,6-mannosyltransferase: ALG2 (104082898).
5. (GlcNAc)2 (Man)2 (PP-Dol)1 <=> (GlcNAc)2 (Man)3 (PP-Dol)1. GDP-D-mannose + G00004 <=> GDP + G00005 (R06238, EC 2.4.1.257). Catalysed by alpha-1,3/alpha-1,6-mannosyltransferase: ALG2.
6. (GlcNAc)2 (Man)3 (PP-Dol)1 <=> (GlcNAc)2 (Man)4 (PP-Dol)1. G00005 + GDP-D-mannose <=> G10526 + GDP (R06127, EC 2.4.1.131). Catalysed by alpha-1,2-mannosyltransferase: ALG11 (104075979).
7. (GlcNAc)2 (Man)4 (PP-Dol)1 <=> (GlcNAc)2 (Man)5 (PP-Dol)1. G10526 + GDP-D-mannose <=> G00006 + GDP (R06128, EC 2.4.1.131). Catalysed by alpha-1,2-mannosyltransferase: ALG11.
8. (GlcNAc)2 (Man)5 (PP-Dol)1 <=> (GlcNAc)2 (Man)6 (PP-Dol)1. Dolichyl phosphate D-mannose + G00006 <=> Dolichyl phosphate + G10595 (R06258, EC 2.4.1.258). Catalysed by alpha-1,3-mannosyltransferase: ALG3 (104079913).
9. (GlcNAc)2 (Man)6 (PP-Dol)1 <=> (GlcNAc)2 (Man)7 (PP-Dol)1. Reaction R06259. No gene is listed for this step.
10. (GlcNAc)2 (Man)7 (PP-Dol)1 <=> (GlcNAc)2 (Man)8 (PP-Dol)1. Dolichyl phosphate D-mannose + G10596 <=> Dolichyl phosphate + G10597 (R06260, EC 2.4.1.260). Catalysed by alpha-1,6-mannosyltransferase: ALG12 (104078602).
11. (GlcNAc)2 (Man)8 (PP-Dol)1 <=> (GlcNAc)2 (Man)9 (PP-Dol)1. Reaction R06261. No gene is listed for this step.
12. From the substrate of step 1: Dolichyl phosphate <=> Dolichyl beta-D-glucosyl phosphate. UDP-glucose + Dolichyl phosphate <=> UDP + Dolichyl beta-D-glucosyl phosphate (R01005, EC 2.4.1.117). Catalysed by dolichyl-phosphate beta-glucosyltransferase: ALG5 (104069713).
13. Dolichyl beta-D-glucosyl phosphate + (GlcNAc)2 (Man)9 (PP-Dol)1 <=> (Glc)1 (GlcNAc)2 (Man)9 (PP-Dol)1. Dolichyl D-glucosyl phosphate + G00007 <=> Dolichyl phosphate + G10598 (R06262, EC 2.4.1.267). Catalysed by alpha-1,3-glucosyltransferase: ALG6 (104075328).
14. (Glc)1 (GlcNAc)2 (Man)9 (PP-Dol)1 <=> (Glc)2 (GlcNAc)2 (Man)9 (PP-Dol)1. Dolichyl D-glucosyl phosphate + G10598 <=> Dolichyl phosphate + G10599 (R06263, EC 2.4.1.265). Catalysed by alpha-1,3-glucosyltransferase: ALG8 (104074861).
15. (Glc)2 (GlcNAc)2 (Man)9 (PP-Dol)1 <=> (Glc)3 (GlcNAc)2 (Man)9 (PP-Dol)1. Dolichyl D-glucosyl phosphate + G10599 <=> Dolichyl phosphate + G00008 (R06264, EC 2.4.1.256). Catalysed by alpha-1,2-glucosyltransferase: 104069712.

Reaction sequence 61 (genes listed for only part of it)
1. Acetyl-CoA + Oxaloacetate <=> Citrate. Reaction R00351. No gene is listed for this step.
2. Citrate <=> Isocitrate. Citrate <=> cis-Aconitate + H2O (R01325, EC 4.2.1.3). Catalysed by aconitate hydratase: ACO1 (104074919), ACO2 (104076707). Then: Isocitrate <=> cis-Aconitate + H2O (R01900, EC 4.2.1.3). Catalysed by aconitate hydratase: ACO1, ACO2. Alternatively: Citrate <=> Isocitrate (R01324, EC 4.2.1.3). Catalysed by aconitate hydratase: ACO1, ACO2.
3. Isocitrate <=> 2-Oxoglutarate. Isocitrate + NADP+ <=> Oxalosuccinate + NADPH + H+ (R01899, EC 1.1.1.42). Catalysed by isocitrate dehydrogenase: IDH1 (104070707). Then: Oxalosuccinate <=> 2-Oxoglutarate + CO2 (R00268, EC 1.1.1.42). Catalysed by isocitrate dehydrogenase: IDH1. Alternatively: Isocitrate + NADP+ <=> 2-Oxoglutarate + CO2 + NADPH + H+ (R00267, EC 1.1.1.42). Catalysed by isocitrate dehydrogenase: IDH1. Alternatively: Isocitrate + NAD+ <=> 2-Oxoglutarate + CO2 + NADH + H+ (R00709, EC 1.1.1.41). Catalysed by isocitrate dehydrogenase (NAD+): IDH3A (104069207), IDH3B (104078930).
4. 2-Oxoglutarate + Enzyme N6-(lipoyl)lysine => [Dihydrolipoyllysine-residue succinyltransferase] S-succinyldihydrolipoyllysine. Reaction R00621 (OGDHL, OGDH), as in step 1 of reaction sequence 14. Then: Reaction R03316 (OGDHL, OGDH), as in step 1 of reaction sequence 14. Alternatively: Reaction R01700 (OGDHL, OGDH), as in step 1 of reaction sequence 14.
5. [Dihydrolipoyllysine-residue succinyltransferase] S-succinyldihydrolipoyllysine => Succinyl-CoA + Enzyme N6-(dihydrolipoyl)lysine. Reaction R02570 (DLST), as in step 2 of reaction sequence 14.
6. Enzyme N6-(dihydrolipoyl)lysine <=> Enzyme N6-(lipoyl)lysine. Reaction R07618 (DLD), as in step 3 of reaction sequence 14.
7. Succinyl-CoA <=> Succinate. Reaction R00432 (SUCLG1, SUCLA2, SUCLG2), as in step 4 of reaction sequence 14. Alternatively: Reaction R00727 (SUCLG1, SUCLA2, SUCLG2), as in step 4 of reaction sequence 14.
8. Succinate <=> Fumarate. Reaction R02164 (SDHA, SDHB, SDHC, SDHD), as in step 5 of reaction sequence 14.
9. Fumarate <=> (S)-Malate. Reaction R01082 (FH), as in step 6 of reaction sequence 14.
10. (S)-Malate <=> Oxaloacetate. Reaction R00342 (MDH1, MDH2), as in step 7 of reaction sequence 14.

Reaction sequence 62 (genes listed for only part of it)
1. 5-Phospho-alpha-D-ribose 1-diphosphate + L-Glutamine <=> 5-Phosphoribosylamine. 5-Phosphoribosylamine + Diphosphate + L-Glutamate <=> L-Glutamine + 5-Phospho-alpha-D-ribose 1-diphosphate + H2O (R01072, EC 2.4.2.14). Catalysed by amidophosphoribosyltransferase: PPAT (104081715).
2. 5-Phosphoribosylamine <=> 5'-Phosphoribosylglycinamide. ATP + 5-Phosphoribosylamine + Glycine <=> ADP + Orthophosphate + 5'-Phosphoribosylglycinamide (R04144, EC 6.3.4.13). Catalysed by phosphoribosylamine--glycine ligase / phosphoribosylglycinamide formyltransferase / phosphoribosylformylglycinamidine cyclo-ligase: GART (104076686), 104076687.
3. 5'-Phosphoribosylglycinamide <=> 5'-Phosphoribosyl-N-formylglycinamide. 10-Formyltetrahydrofolate + 5'-Phosphoribosylglycinamide <=> Tetrahydrofolate + 5'-Phosphoribosyl-N-formylglycinamide (R04325, EC 2.1.2.2). Catalysed by phosphoribosylamine--glycine ligase / phosphoribosylglycinamide formyltransferase / phosphoribosylformylglycinamidine cyclo-ligase: GART, 104076687.
4. 5'-Phosphoribosyl-N-formylglycinamide <=> 2-(Formamido)-N1-(5'-phosphoribosyl)acetamidine. Reaction R04463. No gene is listed for this step.
5. 2-(Formamido)-N1-(5'-phosphoribosyl)acetamidine <=> Aminoimidazole ribotide. ATP + 2-(Formamido)-N1-(5'-phosphoribosyl)acetamidine <=> ADP + Orthophosphate + Aminoimidazole ribotide (R04208, EC 6.3.3.1). Catalysed by phosphoribosylamine--glycine ligase / phosphoribosylglycinamide formyltransferase / phosphoribosylformylglycinamidine cyclo-ligase: GART, 104076687.
6. Aminoimidazole ribotide <=> 5-Carboxyamino-1-(5-phospho-D-ribosyl)imidazole. Reaction R07404. No gene is listed for this step.
7. 5-Carboxyamino-1-(5-phospho-D-ribosyl)imidazole <=> 1-(5-Phospho-D-ribosyl)-5-amino-4-imidazolecarboxylate. Reaction R07405. No gene is listed for this step.
- Alternative to steps 6-7: Aminoimidazole ribotide <=> 1-(5-Phospho-D-ribosyl)-5-amino-4-imidazolecarboxylate. 1-(5-Phospho-D-ribosyl)-5-amino-4-imidazolecarboxylate <=> Aminoimidazole ribotide + CO2 (R04209, EC 4.1.1.21). Catalysed by phosphoribosylaminoimidazole carboxylase / phosphoribosylaminoimidazole-succinocarboxamide synthase: PAICS (104070300).
8. 1-(5-Phospho-D-ribosyl)-5-amino-4-imidazolecarboxylate <=> 1-(5'-Phosphoribosyl)-5-amino-4-(N-succinocarboxamide)-imidazole. ATP + 1-(5-Phospho-D-ribosyl)-5-amino-4-imidazolecarboxylate + L-Aspartate <=> ADP + Orthophosphate + 1-(5'-Phosphoribosyl)-5-amino-4-(N-succinocarboxamide)-imidazole (R04591, EC 6.3.2.6). Catalysed by phosphoribosylaminoimidazole carboxylase / phosphoribosylaminoimidazole-succinocarboxamide synthase: PAICS.
9. 1-(5'-Phosphoribosyl)-5-amino-4-(N-succinocarboxamide)-imidazole <=> 1-(5'-Phosphoribosyl)-5-amino-4-imidazolecarboxamide. 1-(5'-Phosphoribosyl)-5-amino-4-(N-succinocarboxamide)-imidazole <=> Fumarate + 1-(5'-Phosphoribosyl)-5-amino-4-imidazolecarboxamide (R04559, EC 4.3.2.2). Catalysed by adenylosuccinate lyase: ADSL.
10. 1-(5'-Phosphoribosyl)-5-amino-4-imidazolecarboxamide <=> 1-(5'-Phosphoribosyl)-5-formamido-4-imidazolecarboxamide. 10-Formyltetrahydrofolate + 1-(5'-Phosphoribosyl)-5-amino-4-imidazolecarboxamide <=> Tetrahydrofolate + 1-(5'-Phosphoribosyl)-5-formamido-4-imidazolecarboxamide (R04560, EC 2.1.2.3). Catalysed by phosphoribosylaminoimidazolecarboxamide formyltransferase / IMP cyclohydrolase: ATIC (104082669).
11. 1-(5'-Phosphoribosyl)-5-formamido-4-imidazolecarboxamide <=> IMP. IMP + H2O <=> 1-(5'-Phosphoribosyl)-5-formamido-4-imidazolecarboxamide (R01127, EC 3.5.4.10). Catalysed by phosphoribosylaminoimidazolecarboxamide formyltransferase / IMP cyclohydrolase: ATIC.

Reaction sequence 63 (genes listed for only part of it)
1. L-Lysine <=> N6-(L-1,3-Dicarboxypropyl)-L-lysine. N6-(L-1,3-Dicarboxypropyl)-L-lysine + NADP+ + H2O <=> L-Lysine + 2-Oxoglutarate + NADPH + H+ (R00716, EC 1.5.1.8). Catalysed by alpha-aminoadipic semialdehyde synthase: AASS (104080942).
2. N6-(L-1,3-Dicarboxypropyl)-L-lysine <=> L-2-Aminoadipate 6-semialdehyde. N6-(L-1,3-Dicarboxypropyl)-L-lysine + NAD+ + H2O <=> L-Glutamate + L-2-Aminoadipate 6-semialdehyde + NADH + H+ (R02313, EC 1.5.1.9). Catalysed by alpha-aminoadipic semialdehyde synthase: AASS.
3. L-2-Aminoadipate 6-semialdehyde <=> L-2-Aminoadipate. L-2-Aminoadipate 6-semialdehyde + NAD+ + H2O <=> L-2-Aminoadipate + NADH + H+ (R03102, EC 1.2.1.31). Catalysed by aldehyde dehydrogenase family 7 member A1: ALDH7A1. Alternatively: L-2-Aminoadipate 6-semialdehyde + NADP+ + H2O <=> L-2-Aminoadipate + NADPH + H+ (R03103, EC 1.2.1.31). Catalysed by aldehyde dehydrogenase family 7 member A1: ALDH7A1.
4. L-2-Aminoadipate <=> 2-Oxoadipate. L-2-Aminoadipate + 2-Oxoglutarate <=> 2-Oxoadipate + L-Glutamate (R01939, EC 2.6.1.39). Catalysed by kynurenine/2-aminoadipate aminotransferase: AADAT (104082952).
5. 2-Oxoadipate + Enzyme N6-(lipoyl)lysine => [Dihydrolipoyllysine-residue succinyltransferase] S-glutaryldihydrolipoyllysine. 2-Oxoadipate + Enzyme N6-(lipoyl)lysine <=> [Dihydrolipoyllysine-residue succinyltransferase] S-glutaryldihydrolipoyllysine + CO2 (R01940, EC 1.2.4.-). Catalysed by 2-oxoadipate dehydrogenase E1 component: DHTKD1 (104079747). Alternatively: 2-Oxoadipate + Thiamin diphosphate <=> 4-Carboxy-1-hydroxybutyryl-ThPP + CO2 (R13166, EC 1.2.4.-). Catalysed by 2-oxoadipate dehydrogenase E1 component: DHTKD1. Then: 4-Carboxy-1-hydroxybutyryl-ThPP + Enzyme N6-(lipoyl)lysine <=> [Dihydrolipoyllysine-residue succinyltransferase] S-glutaryldihydrolipoyllysine + Thiamin diphosphate (R13167, EC 1.2.4.-). Catalysed by 2-oxoadipate dehydrogenase E1 component: DHTKD1.
6. [Dihydrolipoyllysine-residue succinyltransferase] S-glutaryldihydrolipoyllysine => Glutaryl-CoA. Glutaryl-CoA + Enzyme N6-(dihydrolipoyl)lysine <=> CoA + [Dihydrolipoyllysine-residue succinyltransferase] S-glutaryldihydrolipoyllysine (R02571, EC 2.3.1.61). Catalysed by 2-oxoglutarate dehydrogenase E2 component (dihydrolipoamide succinyltransferase): DLST.
- Alternative to steps 5-6: 2-Oxoadipate <=> Glutaryl-CoA. 2-Oxoadipate + CoA + NAD+ <=> Glutaryl-CoA + CO2 + NADH + H+ (R01933, EC 1.2.1.-). Catalysed by dihydrolipoyl dehydrogenase: DLD; 2-oxoglutarate dehydrogenase E2 component (dihydrolipoamide succinyltransferase): DLST; 2-oxoadipate dehydrogenase E1 component: DHTKD1.
7. New starting compound: Enzyme N6-(dihydrolipoyl)lysine <=> Enzyme N6-(lipoyl)lysine. Reaction R07618 (DLD), as in step 3 of reaction sequence 14.
8. From the product of step 6: Glutaryl-CoA <=> Crotonoyl-CoA. Reaction R02488. No gene is listed for this step.
9. Crotonoyl-CoA <=> (S)-3-Hydroxybutanoyl-CoA. Reaction R03026 (EHHADH, HADHA), as in step 26 of reaction sequence 2.
10. (S)-3-Hydroxybutanoyl-CoA <=> Acetoacetyl-CoA. Reaction R01975 (HADH, EHHADH), as in step 27 of reaction sequence 2.

Reaction sequence 64 (genes listed for only part of it)
1. L-Methionine <=> S-Adenosyl-L-methionine. Reaction R00177 (MAT2B, 104080943, 104083076), as in step 1 of reaction sequence 27.
2. S-Adenosyl-L-methionine <=> S-Adenosylmethioninamine. S-Adenosyl-L-methionine + H+ <=> S-Adenosylmethioninamine + CO2 (R00178, EC 4.1.1.50). Catalysed by S-adenosylmethionine decarboxylase: AMD1 (104070736).
3. S-Adenosylmethioninamine <=> 5'-Methylthioadenosine. S-Adenosylmethioninamine + Putrescine <=> 5'-Methylthioadenosine + Spermidine (R01920, EC 2.5.1.16). Catalysed by spermidine synthase: SRM (104070895).
4. 5'-Methylthioadenosine <=> 5-Methylthio-D-ribose. Reaction R01401. No gene is listed for this step.
5. 5-Methylthio-D-ribose <=> S-Methyl-5-thio-D-ribose 1-phosphate. Reaction R04143. No gene is listed for this step.
- Alternative to steps 4-5: 5'-Methylthioadenosine <=> S-Methyl-5-thio-D-ribose 1-phosphate. 5'-Methylthioadenosine + Orthophosphate <=> Adenine + S-Methyl-5-thio-D-ribose 1-phosphate (R01402, EC 2.4.2.28). Catalysed by 5'-methylthioadenosine phosphorylase: MTAP (104084142); purine-nucleoside/S-methyl-5'-thioadenosine phosphorylase / adenosine deaminase: LACC1.
6. S-Methyl-5-thio-D-ribose 1-phosphate <=> S-Methyl-5-thio-D-ribulose 1-phosphate. Reaction R04420. No gene is listed for this step.
7. S-Methyl-5-thio-D-ribulose 1-phosphate <=> 2,3-Diketo-5-methylthiopentyl-1-phosphate. S-Methyl-5-thio-D-ribulose 1-phosphate <=> 2,3-Diketo-5-methylthiopentyl-1-phosphate + H2O (R07392, EC 4.2.1.109). Catalysed by methylthioribulose-1-phosphate dehydratase: APIP (104073893).
8. 2,3-Diketo-5-methylthiopentyl-1-phosphate <=> 2-Hydroxy-3-keto-5-methylthiopentenyl-1-phosphate. Reaction R07393. No gene is listed for this step.
9. 2-Hydroxy-3-keto-5-methylthiopentenyl-1-phosphate <=> 1,2-Dihydroxy-5-(methylthio)pent-1-en-3-one. Reaction R07394. No gene is listed for this step.
- Alternative to steps 8-9: 2,3-Diketo-5-methylthiopentyl-1-phosphate <=> 1,2-Dihydroxy-5-(methylthio)pent-1-en-3-one. 2,3-Diketo-5-methylthiopentyl-1-phosphate + H2O <=> 1,2-Dihydroxy-5-(methylthio)pent-1-en-3-one + Orthophosphate (R07395, EC 3.1.3.77). Catalysed by enolase-phosphatase E1: ENOPH1 (104071184).
10. 1,2-Dihydroxy-5-(methylthio)pent-1-en-3-one <=> 4-Methylthio-2-oxobutanoic acid. 1,2-Dihydroxy-5-(methylthio)pent-1-en-3-one + Oxygen <=> 4-Methylthio-2-oxobutanoic acid + Formate (R07364, EC 1.13.11.54). Catalysed by 1,2-dihydroxy-3-keto-5-methylthiopentene dioxygenase: ADI1 (104079528).
11. 4-Methylthio-2-oxobutanoic acid <=> L-Methionine. 4-Methylthio-2-oxobutanoic acid + L-Glutamate <=> L-Methionine + 2-Oxoglutarate (R07396, EC 2.6.1.5). Catalysed by tyrosine aminotransferase: TAT.

Reaction sequence 65 (genes listed for only part of it)
1. D-Ribulose 1,5-bisphosphate <=> 2-Phosphoglycolate + 3-Phospho-D-glycerate. Reaction R03140. No gene is listed for this step.
2. 2-Phosphoglycolate <=> Glycolate. Reaction R01334. No gene is listed for this step.
3. Glycolate + Oxygen <=> Glyoxylate + Hydrogen peroxide (R00475, EC 1.1.3.15). Catalysed by (S)-2-hydroxy-acid oxidase: HAO2 (104079995), HAO1 (104084065).
4. Hydrogen peroxide => Oxygen. 2 Hydrogen peroxide <=> Oxygen + 2 H2O (R00009, EC 1.11.1.6). Catalysed by catalase: CAT (104070468).
5. From the product of step 3: Glyoxylate + L-Glutamate <=> 2-Oxoglutarate + Glycine. Glycine + 2-Oxoglutarate <=> Glyoxylate + L-Glutamate (R00372, EC 2.6.1.44). Catalysed by alanine-glyoxylate transaminase / (R)-3-amino-2-methylpropionate-pyruvate transaminase: AGXT2 (104069511); alanine-glyoxylate transaminase / serine-glyoxylate transaminase / serine-pyruvate transaminase: AGXT (104081271).
- Alternative to step 5: Glyoxylate <=> Glycine. L-Alanine + Glyoxylate <=> Pyruvate + Glycine (R00369, EC 2.6.1.44). Catalysed by alanine-glyoxylate transaminase / (R)-3-amino-2-methylpropionate-pyruvate transaminase: AGXT2; alanine-glyoxylate transaminase / serine-glyoxylate transaminase / serine-pyruvate transaminase: AGXT.
6. Glycine <=> L-Serine. Reaction R00945 (SHMT1), as in step 1 of reaction sequence 20.
7. L-Serine + Glyoxylate <=> Hydroxypyruvate + Glycine (R00588, EC 2.6.1.45). Catalysed by alanine-glyoxylate transaminase / serine-glyoxylate transaminase / serine-pyruvate transaminase: AGXT.
8. Hydroxypyruvate <=> D-Glycerate. D-Glycerate + NAD+ <=> Hydroxypyruvate + NADH + H+ (R01388, EC 1.1.1.81). Catalysed by glyoxylate/hydroxypyruvate reductase: GRHPR (104075879). Alternatively: D-Glycerate + NADP+ <=> Hydroxypyruvate + NADPH + H+ (R01392, EC 1.1.1.79, 1.1.1.81). Catalysed by glyoxylate/hydroxypyruvate reductase: GRHPR.
9. D-Glycerate <=> 3-Phospho-D-glycerate. Reaction R01514. No gene is listed for this step.
10. From the product of step 7: Glycine <=> Ammonia. Glycine + Tetrahydrofolate + NAD+ <=> 5,10-Methylenetetrahydrofolate + Ammonia + CO2 + NADH + H+ (R01221, EC 1.4.1.27). Catalysed by dihydrolipoyl dehydrogenase: DLD; glycine cleavage system H protein: GCSH (104071328).

Reaction sequence 66 (genes listed for only part of it)
1. Dolichyl phosphate D-mannose + [Protein]-L-serine <=> (Man)1 (Ser/Thr)1. Dolichyl phosphate D-mannose + [Protein]-L-serine <=> Dolichyl phosphate + G13027 (R07620, EC 2.4.1.109). Catalysed by dolichyl-phosphate-mannose-protein mannosyltransferase: POMT2 (104069159), POMT1 (104073997).
2. (Man)1 (Ser/Thr)1 <=> (GlcNAc)1 (Man)1 (Ser/Thr)1. UDP-N-acetyl-D-glucosamine + G13027 <=> UDP + G13087 (R11407, EC 2.4.1.312). Catalysed by protein O-mannose beta-1,4-N-acetylglucosaminyltransferase: POMGNT2 (104080409).
3. (GlcNAc)1 (Man)1 (Ser/Thr)1 <=> O-mannose core M3. G13087 + UDP-N-acetyl-D-galactosamine <=> O-mannose core M3 + UDP (R12292, EC 2.4.1.313). Catalysed by beta-1,3-N-acetylgalactosaminyltransferase 2: B3GALNT2 (104073654).
4. O-mannose core M3 <=> Phospho-core M3. O-mannose core M3 + ATP <=> Phospho-core M3 + ADP (R12293, EC 2.7.1.183). Catalysed by glycoprotein-mannosyl O6-kinase: POMK (104074713).
5. New starting compound: CTP + D-Ribitol 5-phosphate <=> CDP-ribitol. Reaction R02921. No gene is listed for this step.
6. CDP-ribitol + Phospho-core M3 <=> (GalNAc)1 (GlcNAc)1 (Man)1 (Rib-ol)1 (P)2 (Ser/Thr)1. Phospho-core M3 + CDP-ribitol <=> G13093 + CMP (R12294, EC 2.7.8.-). Catalysed by fukutin: FKTN (104081633).
7. (GalNAc)1 (GlcNAc)1 (Man)1 (Rib-ol)1 (P)2 (Ser/Thr)1 <=> (GalNAc)1 (GlcNAc)1 (Man)1 (Rib-ol)2 (P)3 (Ser/Thr)1. Reaction R12295. No gene is listed for this step.
8. (GalNAc)1 (GlcNAc)1 (Man)1 (Rib-ol)2 (P)3 (Ser/Thr)1 <=> (GalNAc)1 (GlcNAc)1 (Man)1 (Rib-ol)2 (Xyl)1 (P)3 (Ser/Thr)1. UDP-D-xylose + G13094 <=> UDP + G13095 (R12244, EC 2.4.2.61). Catalysed by alpha-dystroglycan beta1,4-xylosyltransferase: RXYLT1 (104083800).
9. (GalNAc)1 (GlcNAc)1 (Man)1 (Rib-ol)2 (Xyl)1 (P)3 (Ser/Thr)1 <=> (GalNAc)1 (GlcA)1 (GlcNAc)1 (Man)1 (Rib-ol)2 (Xyl)1 (P)3 (Ser/Thr)1. Reaction R12296. No gene is listed for this step.
10. (GalNAc)1 (GlcA)1 (GlcNAc)1 (Man)1 (Rib-ol)2 (Xyl)1 (P)3 (Ser/Thr)1 <=> (GalNAc)1 (GlcA)1 (GlcNAc)1 (Man)1 (Rib-ol)2 (Xyl)2 (P)3 (Ser/Thr)1. G13096 + UDP-D-xylose <=> G13097 + UDP (R12297, EC 2.4.2.-). Catalysed by glycosyltransferase-like protein LARGE: 104082178.
11. (GalNAc)1 (GlcA)1 (GlcNAc)1 (Man)1 (Rib-ol)2 (Xyl)2 (P)3 (Ser/Thr)1 <=> (GalNAc)1 (GlcA)2 (GlcNAc)1 (Man)1 (Rib-ol)2 (Xyl)2 (P)3 (Ser/Thr)1. G13097 + UDP-D-glucuronate <=> G13098 + UDP (R12298, EC 2.4.1.-). Catalysed by glycosyltransferase-like protein LARGE: 104082178.

Reaction sequence 67 (genes listed for only part of it)
1. L-Leucine <=> 4-Methyl-2-oxopentanoate. L-Leucine + 2-Oxoglutarate <=> 4-Methyl-2-oxopentanoate + L-Glutamate (R01090, EC 2.6.1.42). Catalysed by branched-chain amino acid aminotransferase: BCAT1 (104077171).
2. 4-Methyl-2-oxopentanoate + Enzyme N6-(lipoyl)lysine => [Dihydrolipoyllysine-residue (2-methylpropanoyl)transferase] S-(3-methylbutanoyl)dihydrolipoyllysine. Reaction R07601 then R07602. No gene is listed for this step.
3. [Dihydrolipoyllysine-residue (2-methylpropanoyl)transferase] S-(3-methylbutanoyl)dihydrolipoyllysine <=> 3-Methylbutanoyl-CoA + Enzyme N6-(dihydrolipoyl)lysine. 3-Methylbutanoyl-CoA + Enzyme N6-(dihydrolipoyl)lysine <=> CoA + [Dihydrolipoyllysine-residue (2-methylpropanoyl)transferase] S-(3-methylbutanoyl)dihydrolipoyllysine (R04097, EC 2.3.1.168). Catalysed by 2-oxoisovalerate dehydrogenase E2 component (dihydrolipoyl transacylase): DBT (104078237).
4. Enzyme N6-(dihydrolipoyl)lysine <=> Enzyme N6-(lipoyl)lysine. Reaction R07618 (DLD), as in step 3 of reaction sequence 14.
5. From the product of step 3: 3-Methylbutanoyl-CoA <=> 3-Methylcrotonyl-CoA. 3-Methylbutanoyl-CoA + FAD <=> 3-Methylcrotonyl-CoA + FADH2 (R04095, EC 1.3.8.4, 1.3.8.7). Catalysed by acyl-CoA dehydrogenase: 104070617, 104082781; isovaleryl-CoA dehydrogenase: IVD (104069232).
6. 3-Methylcrotonyl-CoA <=> 3-Methylglutaconyl-CoA. ATP + 3-Methylcrotonyl-CoA + HCO3- <=> ADP + Orthophosphate + 3-Methylglutaconyl-CoA (R04138, EC 6.4.1.4). Catalysed by 3-methylcrotonyl-CoA carboxylase alpha subunit: 104070313; 3-methylcrotonyl-CoA carboxylase beta subunit: 104076427, MCCC2 (104079078).
7. 3-Methylglutaconyl-CoA <=> (S)-3-Hydroxy-3-methylglutaryl-CoA. (S)-3-Hydroxy-3-methylglutaryl-CoA <=> 3-Methylglutaconyl-CoA + H2O (R02085, EC 4.2.1.18). Catalysed by methylglutaconyl-CoA hydratase: 104070703.
8. (S)-3-Hydroxy-3-methylglutaryl-CoA <=> Acetoacetate. (S)-3-Hydroxy-3-methylglutaryl-CoA <=> Acetyl-CoA + Acetoacetate (R01360, EC 4.1.3.4). Catalysed by hydroxymethylglutaryl-CoA lyase: HMGCL (104069338).

Reaction sequence 68 (genes listed for only part of it)
1. 1-Phosphatidyl-D-myo-inositol <=> (GlcNAc)1 (Ino-P)1. UDP-N-acetyl-D-glucosamine + 1-Phosphatidyl-D-myo-inositol <=> UDP + G00143 (R05916, EC 2.4.1.198). Catalysed by phosphatidylinositol N-acetylglucosaminyltransferase subunit A: PIGA (104070439); phosphatidylinositol N-acetylglucosaminyltransferase subunit H: PIGH (104081858); phosphatidylinositol N-acetylglucosaminyltransferase subunit Q: PIGQ (104082166); phosphatidylinositol N-acetylglucosaminyltransferase subunit P: PIGP (104069963); dolichol phosphate-mannose biosynthesis regulatory protein: DPM2 (104081720); phosphatidylinositol N-acetylglucosaminyltransferase subunit Y: PIGY (104080961).
2. (GlcNAc)1 (Ino-P)1 <=> (GlcN)1 (Ino-P)1. Reaction R05917. No gene is listed for this step.
3. (GlcN)1 (Ino-P)1 <=> (GlcN)1 (Ino(acyl)-P)1. G00144 + Palmitoyl-CoA <=> G00145 + CoA (R05918, EC 2.3.-.-). Catalysed by glucosaminylphosphatidylinositol acyltransferase: PIGW (104069074).
4. (GlcN)1 (Ino(acyl)-P)1 <=> (GlcN)1 (Ino(acyl)-P)1 (Man)1. Dolichyl phosphate D-mannose + G00145 <=> Dolichyl phosphate + G00146 (R05919, EC 2.4.1.-). Catalysed by GPI mannosyltransferase 1 subunit M: PIGM (104081563); GPI mannosyltransferase 1 subunit X: PIGX (104071027).
5. (GlcN)1 (Ino(acyl)-P)1 (Man)1 <=> (GlcN)1 (Ino(acyl)-P)1 (Man)2. G00146 + Dolichyl phosphate D-mannose <=> G13128 + Dolichyl phosphate (R12350, EC 2.4.1.-). Catalysed by GPI mannosyltransferase 2: PIGV (104082324).
6. (GlcN)1 (Ino(acyl)-P)1 (Man)2 <=> (GlcN)1 (Ino(acyl)-P)1 (Man)2 (EtN)1 (P)1. Reaction R12351. No gene is listed for this step.
7. (GlcN)1 (Ino(acyl)-P)1 (Man)2 (EtN)1 (P)1 <=> (GlcN)1 (Ino(acyl)-P)1 (Man)3 (EtN)1 (P)1. Dolichyl phosphate D-mannose + G00148 <=> Dolichyl phosphate + G00149 (R05922, EC 2.4.1.-). Catalysed by GPI mannosyltransferase 3: PIGB (104074972).
8. (GlcN)1 (Ino(acyl)-P)1 (Man)3 (EtN)1 (P)1 <=> (GlcN)1 (Ino(acyl)-P)1 (Man)3 (EtN)2 (P)2. Phosphatidylethanolamine + G00149 <=> 1,2-Diacyl-sn-glycerol + G13044 (R08107, EC 2.7.-.-). Catalysed by GPI ethanolamine phosphate transferase 2/3 subunit F: PIGF (104071569); GPI ethanolamine phosphate transferase 3 subunit O: PIGO (104076927).
9. (GlcN)1 (Ino(acyl)-P)1 (Man)3 (EtN)2 (P)2 <=> (GlcN)1 (Ino(acyl)-P)1 (Man)3 (EtN)3 (P)3. Phosphatidylethanolamine + G13044 <=> 1,2-Diacyl-sn-glycerol + G13152 (R12702, EC 2.7.-.-). Catalysed by GPI ethanolamine phosphate transferase 2/3 subunit F: PIGF.

Reaction sequence 69 (genes listed for only part of it)
1. UDP-glucose <=> UDP-glucuronate. UDP-glucose + H2O + 2 NAD+ <=> UDP-glucuronate + 2 NADH + 2 H+ (R00286, EC 1.1.1.22). Catalysed by UDPglucose 6-dehydrogenase: UGDH (104075006).
2. UDP-glucuronate <=> beta-D-Glucuronoside. UDP-glucuronate + ROH <=> UDP + beta-D-Glucuronoside (R01383, EC 2.4.1.17). Catalysed by glucuronosyltransferase: 104074831, 104074834, 104074835, 104074836, 104078196, 104081675, 104082101.
3. beta-D-Glucuronoside <=> D-Glucuronate. Reaction R01478. No gene is listed for this step.
4. D-Glucuronate <=> L-Gulonate. L-Gulonate + NADP+ <=> D-Glucuronate + NADPH + H+ (R01481, EC 1.1.1.2). Catalysed by alcohol dehydrogenase (NADP+): 104081993.
5. L-Gulonate <=> 3-Dehydro-L-gulonate. L-Gulonate + NAD+ <=> 3-Dehydro-L-gulonate + NADH + H+ (R02640, EC 1.1.1.45). Catalysed by L-gulonate 3-dehydrogenase: CRYL1 (104075928).
6. 3-Dehydro-L-gulonate <=> L-Xylulose. 3-Dehydro-L-gulonate <=> L-Xylulose + CO2 (R01905, EC 4.1.1.34). Catalysed by dehydro-L-gulonate decarboxylase: BKGD (104070385).
7. L-Xylulose <=> Xylitol. Reaction R01904. No gene is listed for this step.
8. Xylitol <=> D-Xylulose. Xylitol + NAD+ <=> D-Xylulose + NADH + H+ (R01896, EC 1.1.1.14). Catalysed by L-iditol 2-dehydrogenase: SORD (104069770).
9. D-Xylulose <=> D-Xylulose 5-phosphate. ATP + D-Xylulose <=> ADP + D-Xylulose 5-phosphate (R01639, EC 2.7.1.17). Catalysed by xylulokinase: XYLB (104072714).

Reaction sequence 70 (genes listed for only part of it)
1. L-Glutamate <=> L-Glutamyl-tRNA(Glu). tRNA(Glu) + L-Glutamate + ATP <=> L-Glutamyl-tRNA(Glu) + Diphosphate + AMP (R05578, EC 6.1.1.17). Catalysed by glutamyl-tRNA synthetase: EARS2 (104069610); bifunctional glutamyl/prolyl-tRNA synthetase: EPRS1 (104074043).
2. L-Glutamyl-tRNA(Glu) <=> (S)-4-Amino-5-oxopentanoate. Reaction R04109. No gene is listed for this step.
3. (S)-4-Amino-5-oxopentanoate <=> 5-Aminolevulinate. Reaction R02272. No gene is listed for this step.
4. 5-Aminolevulinate <=> Porphobilinogen. 2 5-Aminolevulinate <=> Porphobilinogen + 2 H2O (R00036, EC 4.2.1.24). Catalysed by porphobilinogen synthase: ALAD (104079279).
5. Porphobilinogen <=> Hydroxymethylbilane. 4 Porphobilinogen + H2O <=> Hydroxymethylbilane + 4 Ammonia (R00084, EC 2.5.1.61). Catalysed by hydroxymethylbilane synthase: HMBS (104075799).
6. Hydroxymethylbilane <=> Uroporphyrinogen III. Hydroxymethylbilane <=> Uroporphyrinogen III + H2O (R03165, EC 4.2.1.75). Catalysed by uroporphyrinogen-III synthase: UROS (104075926).
7. Uroporphyrinogen III <=> Coproporphyrinogen III. Uroporphyrinogen III <=> Coproporphyrinogen III + 4 CO2 (R03197, EC 4.1.1.37). Catalysed by uroporphyrinogen decarboxylase: UROD (104083225).
8. Coproporphyrinogen III <=> Protoporphyrinogen IX. Coproporphyrinogen III + Oxygen <=> Protoporphyrinogen IX + 2 CO2 + 2 H2O (R03220, EC 1.3.3.3). Catalysed by coproporphyrinogen III oxidase: CPOX (104076986).
9. Protoporphyrinogen IX <=> Protoporphyrin. Reaction R03222 or R09489 or R12605. No gene is listed for this step.
10. Protoporphyrin <=> Heme. Protoporphyrin + Fe2+ <=> Heme + 2 H+ (R00310, EC 4.98.1.1). Catalysed by protoporphyrin/coproporphyrin ferrochelatase: FECH (104070417).

Reaction sequence 71 (genes listed for only part of it)
1. D-Glucose 1-phosphate <=> UDP-glucose. Reaction R00289 (UGP2), as in step 3 of reaction sequence 43.
2. UDP-glucose <=> UDP-glucuronate. Reaction R00286 (UGDH), as in step 1 of reaction sequence 69.
3. UDP-glucuronate <=> beta-D-Glucuronoside. Reaction R01383 (104074831, 104074834, 104074835, 104074836, 104078196, 104081675, 104082101), as in step 2 of reaction sequence 69.
4. beta-D-Glucuronoside <=> D-Glucuronate. Reaction R01478. No gene is listed for this step.
5. D-Glucuronate <=> L-Gulonate. Reaction R01481 (104081993), as in step 4 of reaction sequence 69.
6. L-Gulonate <=> L-Gulono-1,4-lactone. L-Gulono-1,4-lactone + H2O <=> L-Gulonate (R02933, EC 3.1.1.17). Catalysed by gluconolactonase: 104081953, 104081954.
7. L-Gulono-1,4-lactone => Ascorbate. L-Gulono-1,4-lactone + Oxygen <=> L-xylo-Hexulonolactone + Hydrogen peroxide (R03184, EC 1.1.3.8). Catalysed by L-gulonolactone oxidase: 104073157. Then: Ascorbate <=> L-xylo-Hexulonolactone (R00647). Non-enzymatic. Alternatively: L-Gulono-1,4-lactone + Oxygen <=> Ascorbate + Hydrogen peroxide (R10053, EC 1.1.3.8). Catalysed by L-gulonolactone oxidase: 104073157.

Reaction sequence 72 (genes listed for only part of it)
1. L-Tryptophan <=> L-Formylkynurenine. L-Tryptophan + Oxygen <=> L-Formylkynurenine (R00678, EC 1.13.11.11). Catalysed by tryptophan 2,3-dioxygenase: 104069091.
2. L-Formylkynurenine <=> L-Kynurenine. Reaction R01959. No gene is listed for this step.
3. L-Kynurenine <=> 3-Hydroxy-L-kynurenine. L-Kynurenine + Oxygen + NADPH + H+ <=> 3-Hydroxy-L-kynurenine + NADP+ + H2O (R01960, EC 1.14.13.9). Catalysed by kynurenine 3-monooxygenase: KMO (104078403).
4. 3-Hydroxy-L-kynurenine <=> 3-Hydroxyanthranilate. 3-Hydroxy-L-kynurenine + H2O <=> 3-Hydroxyanthranilate + L-Alanine (R02668, EC 3.7.1.3). Catalysed by kynureninase: KYNU (104084362).

Name of this pathway: Metabolic pathways - Fulmarus glacialis (Northern fulmar)
KEGG pathway fga01100
